Pyruvate metabolism in Proteus penneri ATCC 35198
Subsystem of AGORA 1.03 Proteus penneri ATCC 35198, a genome-scale metabolic model of Proteus penneri ATCC 35198. It holds 23 reactions and 54 genes.

reaction | equation | compartment | EC | gene rule | PMID
aldehyde dehydrogenase (aminoacetaldehyde, nad[c]) | Aminoacetaldehyde + H2O + NAD+ <=> Glycine + 2 H+ + NADH | cytosol | - | g.1703.peg.4196 or g.1703.peg.4312 | -
2-Oxogluterate synthase | CO2 + NADH + Succinyl-CoA => 2-Oxoglutarate + CoA + NAD+ | cytosol | - | g.1703.peg.3292 or (g.1703.peg.3708 or g.1703.peg.3440) | -
alcohol dehydrogenase (glycerol) | D-Glyceraldehyde + H+ + NADH <=> Glycerol + NAD+ | cytosol | 1.1.1.21, 1.1.1.72 | g.1703.peg.3840 or g.1703.peg.2522 or g.1703.peg.2667 | -
Dihydroxyacetone phosphotransferase | glycerone + Phosphoenolpyruvate => Dihydroxyacetone phosphate + pyruvate | cytosol | 2.7.1.121 | g.1703.peg.2580 or g.1703.peg.2580 or g.1703.peg.2580 or g.1703.peg.2314 or g.1703.peg.2580 or (g.1703.peg.2443 or g.1703.peg.2042) | -
Methylglyoxal Synthase | Dihydroxyacetone phosphate => methylglyoxal + phosphate | cytosol | 4.2.3.3 | g.1703.peg.3127 | -
Lactoylglutathione Lyase | Reduced glutathione + methylglyoxal => (R)-S-lactoylglutathionate(1-) | cytosol | 4.4.1.5 | g.1703.peg.3208 | -
Hydroxyacylglutathione Hydrolase | H2O + (R)-S-lactoylglutathionate(1-) => Reduced glutathione + H+ + (R)-lactate | cytosol | 3.1.2.6 | g.1703.peg.1811 or g.1703.peg.1818 | -
D-Lactate dehydrogenase irreversible | 2 Ferricytochrome c + (R)-lactate => 2 Ferrocytochrome C + 2 H+ + pyruvate | cytosol | - | g.1703.peg.2824 or g.1703.peg.2734 or g.1703.peg.3137 or g.1703.peg.3977 or g.1703.peg.3262 | -
D-Lactate Dehydrogenase | (R)-lactate + NAD+ <=> H+ + NADH + pyruvate | cytosol | 1.1.1.28 | (g.1703.peg.3137 or g.1703.peg.3977 or g.1703.peg.3262 or g.1703.peg.2824 or g.1703.peg.2734) or (g.1703.peg.2734 or g.1703.peg.2824 or g.1703.peg.3262 or g.1703.peg.3977 or g.1703.peg.3137) | -
pyruvate formate lyase | CoA + pyruvate => Acetyl-CoA + Formate | cytosol | 2.3.1.54 | (g.1703.peg.3813 or g.1703.peg.4708 or g.1703.peg.3176 or g.1703.peg.2953) or (g.1703.peg.2744 or g.1703.peg.3983) | -
acetaldehyde dehydrogenase (acetylating) | acetaldehyde + CoA + NAD+ <=> Acetyl-CoA + H+ + NADH | cytosol | 1.2.1.10 | g.1703.peg.2522 or g.1703.peg.2667 | -
Acetyl-CoA:carbon-dioxide ligase (ADP-forming) | Acetyl-CoA + Carboxybiotin-carboxyl-carrier protein => Holocarboxylase (biotin covalent bound to Lys residue of apoC) + Malonyl-CoA | cytosol | - | (g.1703.peg.2618 or g.1703.peg.2002) and (g.1703.peg.3846 or g.1703.peg.2181 or g.1703.peg.2186 or g.1703.peg.2114 or g.1703.peg.3972) | -
phosphotransacetylase | Acetyl-CoA + phosphate <=> Acetyl phosphate + CoA | cytosol | 2.3.1.8 | g.1703.peg.2079 or g.1703.peg.2232 or g.1703.peg.2417 | -
acetate kinase | acetate + ATP <=> Acetyl phosphate + ADP | cytosol | 2.7.2.1, 2.7.2.15 | g.1703.peg.2575 | -
acylphosphatase (2) | Acetyl phosphate + H2O => acetate + H+ + phosphate | cytosol | 3.6.1.7 | g.1703.peg.3119 | -
Pyrophosphate:acetate phosphotransferase | acetate + Diphosphate => Acetyl phosphate + phosphate | cytosol | - | g.1703.peg.1581 or g.1703.peg.377 or g.1703.peg.1559 or g.1703.peg.1689 | -
pyruvate oxidase | H2O + pyruvate + Ubiquinone-8 => acetate + CO2 + Ubiquinol-8 | cytosol | - | g.1703.peg.777 or g.1703.peg.75 | -
pyruvate decarboxylase | H+ + pyruvate => acetaldehyde + CO2 | cytosol | 4.1.1.1 | (g.1703.peg.3889 or g.1703.peg.3767 or g.1703.peg.3644) or (g.1703.peg.3889 or g.1703.peg.3767 or g.1703.peg.3644) | -
D-lactate dehydrogenase | (R)-lactate + Ubiquinone-8 => pyruvate + Ubiquinol-8 | cytosol | - | g.1703.peg.2824 or g.1703.peg.2734 or g.1703.peg.3977 or g.1703.peg.3137 or g.1703.peg.3262 | -
Lactaldehyde Dehydrogenase | H2O + (S)-lactaldehyde + NAD+ => 2 H+ + (S)-lactate + NADH | cytosol | 1.2.1.22 | g.1703.peg.4222 | -
S lactate acetaldehyde lyase formate forming, irreversible | (S)-lactate => acetaldehyde + Formate | cytosol | - | g.1703.peg.2644 or g.1703.peg.1098 | -
Malic Enzyme (NADP) | (S)-malate(2-) + NADP+ => CO2 + NADPH + pyruvate | cytosol | 1.1.1.40 | g.1703.peg.4359 | -
phosphoenolpyruvate carboxylase | CO2 + H2O + Phosphoenolpyruvate => H+ + Oxaloacetate + phosphate | cytosol | 4.1.1.31 | g.1703.peg.536 or g.1703.peg.865 | -